Lactobacillus plantarum strain RI-514 (Tjmoutinho/Lactobacillus): Thiamine metabolism
Organism: Lactiplantibacillus plantarum
8 reactions and 7 genes.
The model file names no subsystems; reactions are grouped by the subsystem or pathway that their identifiers have in BiGG, VMH, KEGG or MetaCyc, so a group may be only a fragment of its pathway.

reaction | equation | compartment | EC | gene rule | PMID
ATP:thiamine diphosphotransferase | ATP + Thiamin ⇌ AMP + TPP + H+ | cytosol | 2.7.6.2 | 1590_._383_._peg_._591 | -
ATP:thiamin-phosphate phosphotransferase | ATP + H+ + Thiamine phosphate ⇌ ADP + TPP | cytosol | 2.7.4.16 | 1590_._383_._peg_._718 | -
Thiamin hydrolase | H2O + Thiamin → H+ + Toxopyrimidine + 4-Methyl-5--2-hydroxyethyl-thiazole | cytosol | 3.5.99.2 | 1590_._383_._peg_._2965 | -
ATP:4-amino-5-hydroxymethyl-2-methylpyrimidine 5-phosphotransferase | ATP + Toxopyrimidine ⇌ ADP + H+ + 4-Amino-5-phosphomethyl-2-methylpyrimidine | cytosol | 2.7.1.49 | 1590_._383_._peg_._935 | -
ATP:4-amino-2-methyl-5-phosphomethylpyrimidine phosphotransferase | ATP + H+ + 4-Amino-5-phosphomethyl-2-methylpyrimidine ⇌ ADP + 4-Amino-2-methyl-5-diphosphomethylpyrimidine | cytosol | 2.7.4.7 | 1590_._383_._peg_._935 | -
2-methyl-4-amino-5-hydroxymethylpyrimidine-diphosphate:4-methyl-5-(2-phosphoethyl)-thiazole 2-methyl-4-aminopyridine-5-methenyltransferase | 4-Methyl-5--2-phosphoethyl-thiazole + 4-Amino-2-methyl-5-diphosphomethylpyrimidine ⇌ PPi + Thiamine phosphate | cytosol | 2.5.1.3 | 1590_._383_._peg_._934 | -
ATP:4-methyl-5-(2-hydroxyethyl)-thiazole 2-phosphotransferase | ATP + 4-Methyl-5--2-hydroxyethyl-thiazole ⇌ ADP + H+ + 4-Methyl-5--2-phosphoethyl-thiazole | cytosol | 2.7.1.50 | 1590_._383_._peg_._936 | -
1-Deoxy-D-xylulose-5-phosphate pyruvate-lyase (carboxylating) | Pyruvate + H+ + Glyceraldehyde3-phosphate → CO2 + 1-deoxy-D-xylulose5-phosphate | cytosol | 2.2.1.7 | 1590_._383_._peg_._1988 | -

Genes: 1590_._383_._peg_._934, 1590_._383_._peg_._935, 1590_._383_._peg_._591, 1590_._383_._peg_._2965, 1590_._383_._peg_._1988, 1590_._383_._peg_._936, 1590_._383_._peg_._718